Folate metabolism in Cronobacter sakazakii 2151
Subsystem of AGORA2 Cronobacter sakazakii 2151, a genome-scale metabolic model of Cronobacter sakazakii 2151, version 2.01. It holds 28 reactions and 29 genes.

- chorismate + L-glutamine -> 4-amino-4-deoxychorismate + L-glutamate in the cytosol. 4-amino-4-deoxychorismate synthase (EC 2.6.1.85), encoded by 1159489.3.162_21.peg or 1159489.3.2713_22.peg.
- 4-amino-4-deoxychorismate -> 4-Aminobenzoate + proton + Pyruvate in the cytosol. 4-aminobenzoate synthase (EC 4.1.3.38), encoded by 1159489.3.1974.peg.
- 2-Amino-4-hydroxy-6-hydroxymethyl-7,8-dihydropteridine + 4-Aminobenzoate -> Dihydropteroate + Water in the cytosol. dihydropteroate synthase (EC 2.5.1.15), encoded by (WP_004385064.1 or UOI_RS0104370) or WP_007848969.1.
- ATP + Dihydropteroate + L-glutamate -> ADP + 7,8-Dihydrofolate + proton + hydrogenphosphate in the cytosol. dihydrofolate synthase (EC 6.3.2.12), encoded by 1159489.3.3158_11_19.peg.
- 7,8-Dihydrofolate + Nicotinamide adenine dinucleotide phosphate <-> Folate + Nicotinamide adenine dinucleotide phosphate - reduced in the cytosol. dihydrofolate reductase (EC 1.5.1.3), encoded by UOI_RS0111405 or (folA or UOI_RS0105615).
- 7,8-Dihydrofolate + proton + Nicotinamide adenine dinucleotide phosphate - reduced <-> Nicotinamide adenine dinucleotide phosphate + 5,6,7,8-Tetrahydrofolate in the cytosol. Dihydrofolate Reductase (EC 1.5.1.3), encoded by 1159489.3.1107_12.peg.
- 5-formyltetrahydrofolate(2-) + L-glutamate <-> proton + N-Formyl-L-glutamate + 5,6,7,8-Tetrahydrofolate in the cytosol. 5-Formyltetrahydrofolate:L-glutamate N-formiminotransferase, encoded by UOI_RS0100555 or WP_004388631.1.
- ATP + L-glutamate + 5,6,7,8-Tetrahydrofolate -> ADP + proton + hydrogenphosphate + Tetrahydrofolyl-[Glu](2) in the cytosol. TetrahydrofolateL-glutamate gamma-ligase (ADP-forming) (EC 6.3.2.17), encoded by 1159489.3.3158_11_19.peg.
- 5-Formiminotetrahydrofolate + L-glutamate <-> N-Formimidoyl-L-glutamate + proton + 5,6,7,8-Tetrahydrofolate in the cytosol. Glutamate formiminotransferase (EC 2.1.2.5) @ Glutamate formyltransferase, encoded by WP_004388631.1 or UOI_RS0100555.
- Glycine + Nicotinamide adenine dinucleotide + 5,6,7,8-Tetrahydrofolate -> Carbon dioxide + 5,10-Methylenetetrahydrofolate + Nicotinamide adenine dinucleotide - reduced + Ammonium in the cytosol. Glycine Cleavage System (EC 2.1.2.10), encoded by CsakCS931_RS04540 or (UOI_RS0116375 or WP_004386990.1).
- 5-Methyltetrahydrofolate + Nicotinamide adenine dinucleotide phosphate <-> 2 proton + 5,10-Methylenetetrahydrofolate + Nicotinamide adenine dinucleotide phosphate - reduced in the cytosol. methylenetetrahydrofolate reductase NADPH2 (EC 1.5.1.20), encoded by WP_004385723.1 or UOI_RS0103240.
- 5,10-Methylenetetrahydrofolate + Nicotinamide adenine dinucleotide phosphate <-> 5,10-Methenyltetrahydrofolate + Nicotinamide adenine dinucleotide phosphate - reduced in the cytosol. Methylenetetrahydrofolate Dehydrogenase (NADP) (EC 1.5.1.5), encoded by UOI_RS0107675 and UOI_RS0107675.
- 5-formyltetrahydrofolate(2-) + proton <-> Water + 5,10-Methenyltetrahydrofolate in the cytosol. aminomethyltransferase, encoded by WP_004386990.1 or UOI_RS0116375.
- Water + 5,10-Methenyltetrahydrofolate <-> 10-Formyltetrahydrofolate + proton in the cytosol. Methenyltetrahydrofolate Cyclohydrolase (EC 3.5.4.9), encoded by UOI_RS0107675 and UOI_RS0107675.
- 10-Formyltetrahydrofolate + ATP + 4 L-glutamate -> 10-formyltetrahydrofolate-[Glu](5) + ADP + 3 Water + proton + hydrogenphosphate in the cytosol. Folylpolyglutamate Synthetase (10Fthf) (EC 6.3.2.17), encoded by UOI_RS0115690 and UOI_RS0115690.
- 10-Formyltetrahydrofolate + Water -> Formate + proton + 5,6,7,8-Tetrahydrofolate in the cytosol. formyltetrahydrofolate deformylase (EC 3.5.1.10), encoded by purU or UOI_RS0113060.
- N2-Formyl-N1-(5-phospho-D-ribosyl)glycinamide + 2 proton + 5,6,7,8-Tetrahydrofolate <-> N1-(5-Phospho-D-ribosyl)glycinamide + Water + 5,10-Methenyltetrahydrofolate in the cytosol. rxn03005, encoded by WP_004386990.1 or UOI_RS0116375.
- 2-Amino-4-hydroxy-6-hydroxymethyl-7,8-dihydropteridine diphosphate + 4-Aminobenzoate -> Dihydropteroate + Diphosphate in the cytosol. dihydropteroate synthase (EC 2.5.1.15), encoded by 1159489.3.857.peg.
- meso-2,6-Diaminoheptanedioate + Water + Nicotinamide adenine dinucleotide phosphate <-> proton + L-2-Amino-6-oxopimelate + Nicotinamide adenine dinucleotide phosphate - reduced + Ammonium in the cytosol. Meso-diaminopimelate D-dehydrogenase (EC 1.4.1.16), encoded by 1159489.3.3580.peg.
- 7,8-dihydroneopterin 3-triphosphate(4-) + Water -> Dihydroneopterin monophosphate + proton + Diphosphate in the cytosol. Dihydroneopterin triphosphate pyrophosphatase (EC 3.6.1.-), no gene assigned.
- Dihydroneopterin monophosphate + Water -> Dihydroneopterin + hydrogenphosphate in the cytosol. Dihydroneopterin monophosphate dephosphorylase (EC 3.6.1.-), no gene assigned.
- Dihydroneopterin -> 2-Amino-4-hydroxy-6-hydroxymethyl-7,8-dihydropteridine + glycolaldehyde in the cytosol. dihydroneopterin aldolase (EC 4.1.2.25), encoded by 1159489.3.3684_7.peg.
- 2-Amino-4-hydroxy-6-hydroxymethyl-7,8-dihydropteridine + ATP -> 2-Amino-4-hydroxy-6-hydroxymethyl-7,8-dihydropteridine diphosphate + AMP + proton in the cytosol. 2-amino-4-hydroxy-6-hydroxymethyldihydropteridine diphosphokinase (EC 2.7.6.3), encoded by 1159489.3.1198.peg.
- 5-formyltetrahydrofolate(2-) + ATP -> ADP + 5,10-Methenyltetrahydrofolate + hydrogenphosphate in the cytosol. 5-Formethyltetrahydrofolate Cyclo-Ligase (EC 6.3.3.2), encoded by WP_007849001.1 or UOI_RS0118065.
- GTP + Water -> Formamidopyrimidine nucleoside triphosphate in the cytosol. GTP 7, 8-8, 9-Dihydrolase (EC 3.5.4.16), encoded by UOI_RS0115100.
- Formamidopyrimidine nucleoside triphosphate + Water -> 2,5-Diaminopyrimidine nucleoside triphosphate + Formate + proton in the cytosol. Formamidopyrimidine Nucleoside Triphosphate 7, 8-8, 9-Dihydrolase (EC 3.5.4.16), encoded by UOI_RS0115100.
- 2,5-Diaminopyrimidine nucleoside triphosphate -> 2,5-Diamino-6-(5-triphosphoryl-3,4-trihydroxy-2-oxopentyl)- amino-4-oxopyrimidine in the cytosol. GTP 7, 8-8, 9-Dihydrolase (EC 3.5.4.16), encoded by UOI_RS0115100.
- 7,8-dihydroneopterin 3-triphosphate(4-) + Water -> 2,5-Diamino-6-(5-triphosphoryl-3,4-trihydroxy-2-oxopentyl)- amino-4-oxopyrimidine in the cytosol. 2-Amino-4-Hydroxy-6- (Erythro-1, 2, 3-Trihydroxypropyl) Dihydropteridine Triphosphate 7, 8-8, 9-Dihydrolase (EC 3.5.4.16), encoded by UOI_RS0115100.

Genes: UOI_RS0100555, WP_004388631.1, 1159489.3.1974.peg, 1159489.3.162_21.peg, 1159489.3.2713_22.peg, 1159489.3.3580.peg, UOI_RS0111405, folA, UOI_RS0105615, 1159489.3.1107_12.peg, 1159489.3.3158_11_19.peg, 1159489.3.3684_7.peg, WP_004385064.1, UOI_RS0104370, WP_007848969.1, 1159489.3.857.peg, WP_004386990.1, UOI_RS0116375, UOI_RS0115690, WP_007849001.1, UOI_RS0118065, purU, UOI_RS0113060, CsakCS931_RS04540, 1159489.3.1198.peg, WP_004385723.1, UOI_RS0103240, UOI_RS0107675, UOI_RS0115100